1196171.3 (emmamglass/PATHGENN): Tyrosine metabolism
Organism: Listeria monocytogenes serotype 4b str. 02-1103
3 reactions and 4 genes.
The model file names no subsystems; reactions are grouped by the subsystem or pathway that their identifiers have in BiGG, VMH, KEGG or MetaCyc, so a group may be only a fragment of its pathway.
Identifiers like siv:SSIL_3715 are KEGG genes, often of other species, which seem to stand in for this genome's matching genes.

1. 3-Fumarylpyruvate Fumarylhydrolase, EC 3.7.1.-, 3.7.1.20, 3.7.1.5
   3-Fumarylpyruvate + H2O -> Pyruvate + H+ + Fumarate  (cytosol)
   Genes: siv:SSIL_3715

2. 3,4-Dihydroxyphenylglycolaldehyde Reductase, EC 1.1.1.1
   3,4-Dihydroxymandelaldehyde + NADH + H+ <-> 3,4-Dihydroxyphenylethyleneglycol + NAD  (cytosol)
   Genes: reh:H16_B1699 or btw:BF38_4662 or lmf:LMOf2365_1656

3. 4-Hydroxyphenylpyruvate:oxygen oxidoreductase (decarboxylating), EC 1.2.3.13
   2 p-hydroxyphenylpyruvate + O2 -> 2 4-Hydroxyphenylacetate + 2 CO2  (cytosol)